One subsystem of iTgo2020_krishnan (maureencarey/paradigm), a genome-scale metabolic model of Toxoplasma gondii ME49: 8 reactions and 8 genes.

1. ATP:sulfate adenylyltransferase, EC 2.7.7.4
   ATP + Sulfate + H+ → Diphosphate + Adenylyl sulfate  (cytosol)
   Genes: TGME49_286420 or TGME49_294800

2. ATP:adenylylsulfate 3'-phosphotransferase, EC 2.7.1.25
   ATP + Adenylyl sulfate ⇌ ADP + 3-Phosphoadenylyl sulfate  (cytosol)
   Genes: TGME49_282230 or TGME49_286420 or TGME49_294800

3. 3'-Phospho-5'-adenylyl sulfate 3'-phosphohydrolase, EC 3.1.3.7
   H2O + 3-Phosphoadenylyl sulfate → Orthophosphate + H+ + Adenylyl sulfate  (cytosol)
   Genes: TGME49_223672

4. thiosulfate:cyanide sulfurtranserase, EC 2.8.1.1
   Cyanide + Thiosulfate ⇌ Sulfite + Thiocyanate  (cytosol)
   Genes: TGME49_305910

5. hydrogen-sulfide:NADP+ oxidoreductase, EC 1.8.1.2
   3 NADPH + 3 H+ + Sulfite → 3 H2O + 3 NADP+ + Hydrogen sulfide  (cytosol)
   Genes: TGME49_219630

6. O-Succinyl-L-homoserine succinate-lyase (adding cysteine), EC 2.5.1.48
   L-Cysteine + O-Succinyl-L-homoserine ⇌ Succinate + H+ + Cystathionine  (cytosol)
   Genes: TGME49_312930

7. Sulfite:oxygen oxidoreductase, EC 1.8.3.1
   H2O + Oxygen + Sulfite → Hydrogen peroxide + Sulfate + H+  (mitochondria)
   Genes: TGME49_295720

8. hydrogen-sulfide:NADP+ oxidoreductase, EC 1.8.1.2
   3 NADPH + 3 H+ + Sulfite → 3 H2O + 3 NADP+ + Hydrogen sulfide  (mitochondria)
   Genes: TGME49_219630

Genes: TGME49_223672, TGME49_282230, TGME49_286420, TGME49_294800, TGME49_219630, TGME49_305910, TGME49_312930, TGME49_295720

Subsystem: Sulfur metabolism